One subsystem of Bacillus anthracis str. 'Ames Ancestor' (ModelSEED/ProjectNotebooks), a genome-scale metabolic model of Bacillus anthracis str. 'Ames Ancestor': 9 reactions and 8 genes.
The model file names no subsystems; reactions are grouped by the subsystem or pathway that their identifiers have in BiGG, VMH, KEGG or MetaCyc, so a group may be only a fragment of its pathway.

reaction | equation | compartment | EC | gene rule | PMID
rxn03012 | L-2-Amino-6-oxopimelate → H+ + H2O + tetrahydrodipicolinate | cytosol | 3.5.99.- | none (spontaneous) | -
2,3,4,5-Tetrahydrodipicolinate:NADP+ oxidoreductase | NADP + tetrahydrodipicolinate ⇌ NADPH + Dihydrodipicolinate + H+ | cytosol | 1.3.1.26 | peg_1740 | -
Acetyl-CoA:L-2,3,4,5-tetrahydrodipicolinate N2-acetyltransferase | Acetyl-CoA + H2O + tetrahydrodipicolinate ⇌ L-2-Acetamido-6-oxopimelate + CoA | cytosol | 2.3.1.89 | peg_4164 | -
Acetyl-L,L-diaminopimelate aminotransferase | N-acetyl-LL-2,6-diaminopimelate + 2-Oxoglutarate ⇌ L-2-Acetamido-6-oxopimelate + L-Glutamate | cytosol | 2.6.1.- | peg_4194 | -
N6-Acetyl-LL-2,6-diaminoheptanedioate amidohydrolase | H2O + N-acetyl-LL-2,6-diaminopimelate ⇌ Acetate + LL-2,6-Diaminopimelate | cytosol | 3.5.1.47 | peg_4163 | -
LL-2,6-Diaminoheptanedioate 2-epimerase | LL-2,6-Diaminopimelate ⇌ meso-2,6-Diaminopimelate | cytosol | 5.1.1.7 | peg_5088 | -
meso-2,6-Diaminoheptanedioate carboxy-lyase | H+ + meso-2,6-Diaminopimelate → L-Lysine + CO2 | cytosol | 4.1.1.20 | peg_1629 | -
UDP-N-acetylmuramoyl-L-alanyl-D-glutamate:meso-2,6- | ATP + UDP-N-acetylmuramoyl-L-alanyl-D-glutamate + meso-2,6-Diaminopimelate → UDP-N-acetylmuramoyl-L-alanyl-D-gamma-glutamyl-meso-2-6-diaminopimelate + Phosphate + H+ + ADP | cytosol | 6.3.2.13 | peg_4027 | -
UDP-N-acetylmuramoyl-L-alanyl-D-glutamyl-meso-2,6- | ATP + UDP-N-acetylmuramoyl-L-alanyl-D-gamma-glutamyl-meso-2-6-diaminopimelate + Ala-Ala → Phosphate + H+ + UDP-N-acetylmuramoyl-L-alanyl-D-glutamyl-6-carboxy-L-lysyl-D-alanyl- D-alanine + ADP | cytosol | 6.3.2.10, 6.3.2.15 | peg_535 | -

Genes: peg_1629, peg_1740, peg_4164, peg_4194, peg_4163, peg_5088, peg_535, peg_4027

Subsystem: Lysine biosynthesis